One subsystem of 867914.5 (emmamglass/PATHGENN), a genome-scale metabolic model of Staphylococcus aureus LAC: 3 reactions and 1 gene.
The model file names no subsystems; reactions are grouped by the subsystem or pathway that their identifiers have in BiGG, VMH, KEGG or MetaCyc, so a group may be only a fragment of its pathway.
The model names genes by KEGG entries, such as sau:SA2348. These are probably homologs, not this organism's own genes.

1. 4,4'-Diapophytoene:Fad Oxidoreductase, EC 1.3.8.2
   FADH2 + 4,4'-Diaponeurosporene => (6E,8E,10E,12E,14E,16E,18E)-2,6,10,15,19,23-hexamethyltetracosa-2,6,8,10,12,14,16,18,22-nonaene + FAD  (cytosol)
   Genes: sau:SA2348

2. 4,4'-Diapophytoene:Fad Oxidoreductase, EC 1.3.8.2
   (6E,8E,10E,12E,14E,16E,18E)-2,6,10,15,19,23-hexamethyltetracosa-2,6,8,10,12,14,16,18,22-nonaene + FADH2 => FAD + (6E,8E,10E,12E,14E,18E)-2,6,10,15,19,23-hexamethyltetracosa-2,6,8,10,12,14,18,22-octaene  (cytosol)
   Genes: sau:SA2348

3. 4,4'-Diapophytoene:Fad Oxidoreductase, EC 1.3.8.2
   (6E,8E,10E,12E,14E,18E)-2,6,10,15,19,23-hexamethyltetracosa-2,6,8,10,12,14,18,22-octaene + FADH2 => FAD + Dehydrosqualene  (cytosol)
   Genes: sau:SA2348

Subsystem: staphyloxanthin biosynthesis